Cardiolipin Biosynthesis CL(16:1(9Z)/14:0/18:1(9Z)/14:0) (SMP0640241)

Organism: Rattus norvegicus
Category: Metabolite Pathway / Metabolic
Propagated by homology from SMP0209394

Description:
Cardiolipin (CL) is an important component of the inner mitochondrial membrane where it constitutes about 20% of the total lipid composition. It is essential for the optimal function of numerous enzymes that are involved in mitochondrial energy metabolism (Wikipedia). Cardiolipin biosynthesis occurs mainly in the mitochondria, but there also exists an alternative synthesis route for CDP-diacylglycerol that takes place in the endoplasmic reticulum. This second route may supplement this pathway. All membrane-localized enzymes are coloured dark green in the image. First, dihydroxyacetone phosphate (or glycerone phosphate) from glycolysis is used by the cytosolic enzyme glycerol-3-phosphate dehydrogenase [NAD(+)] to synthesize sn-glycerol 3-phosphate. Second, the mitochondrial outer membrane enzyme glycerol-3-phosphate acyltransferase esterifies an acyl-group to the sn-1 position of sn-glycerol 3-phosphate to form 1-acyl-sn-glycerol 3-phosphate (lysophosphatidic acid or LPA). Third, the enzyme 1-acyl-sn-glycerol-3-phosphate acyltransferase converts LPA into phosphatidic acid (PA or 1,2-diacyl-sn-glycerol 3-phosphate) by esterifying an acyl-group to the sn-2 position of the glycerol backbone. PA is then transferred to the inner mitochondrial membrane to continue cardiolipin synthesis. Fourth, magnesium-dependent phosphatidate cytidylyltransferase catalyzes the conversion of PA into CDP-diacylglycerol. Fifth, CDP-diacylglycerol--glycerol-3-phosphate 3-phosphatidyltransferase synthesizes phosphatidylglycerophosphate (PGP). Sixth, phosphatidylglycerophosphatase and protein-tyrosine phosphatase dephosphorylates PGP to form phosphatidylglycerol (PG). Last, cardiolipin synthase catalyzes the synthesis of cardiolipin by transferring a phosphatidyl group from a second CDP-diacylglycerol to PG. It requires a divalent metal cation cofactor.

References:
PMID 15057822, PMID 22673903, PMID 15489334, PMID 15632090